One subsystem of C_beijerinckii_13821 (DriesClose/Validation-PaRMMoSaHN), a genome-scale metabolic model of an organism or community that the file does not name: 3 reactions and 5 genes.

1. sulfoquinovose isomerase, EC 5.3.1.31
   6-deoxy-6-sulfo-D-glucopyranose <-> 6-deoxy-6-sulfo-D-fructofuranose  (cytosol)

2. sulfofructose kinase, EC 2.7.1.184
   ATP + 6-deoxy-6-sulfo-D-fructofuranose -> H+ + ADP + 6-deoxy-1-O-phosphonato-6-sulfonato-D-fructofuranose  (cytosol)
   Genes: EGBHEG_07870 or EGBHEG_08335 or EGBHEG_25865

3. sulfofructosephosphate aldolase, EC 4.1.2.57
   6-deoxy-1-O-phosphonato-6-sulfonato-D-fructofuranose -> Glycerone-phosphate + 2-Hydroxy-3-oxopropane-1-sulfonate  (cytosol)
   Genes: EGBHEG_00765 or EGBHEG_04750

Genes: EGBHEG_07870, EGBHEG_08335, EGBHEG_25865, EGBHEG_00765, EGBHEG_04750

Subsystem: sulfoquinovose degradation I